504 (emmaatlls/git_repository_emma): Fructose and mannose metabolism
Organism: an organism or community that the file does not name
7 reactions and 4 genes.
The model file names no subsystems; reactions are grouped by the subsystem or pathway that their identifiers have in BiGG, VMH, KEGG or MetaCyc, so a group may be only a fragment of its pathway.

- ATP + D-Galactose -> ADP + D-Galactose 6-phosphate + H+ in the cytosol. A6PAG, no gene assigned.
- CTP + D-Fructose 6-phosphate -> CDP + D-Fructose 1,6-bisphosphate + H+ in the cytosol. CD6P, encoded by BJFLDI_01870.
- D-Fructose 1-phosphate <-> Dihydroxyacetone phosphate + D-Glyceraldehyde in the cytosol. D Fructose 1 phosphate D glyceraldehyde 3 phosphate lyase (EC 4.1.2.13), encoded by BJFLDI_01832.
- D-Fructose 6-phosphate + ITP -> D-Fructose 1,6-bisphosphate + H+ + IDP in the cytosol. ID6P, encoded by BJFLDI_01870.
- GTP + H+ + D-Mannose 1-phosphate -> GDP-D-mannose + Diphosphate in the cytosol. Mannose 1 phosphate guanylyltransferase (EC 2.7.7.13), encoded by BJFLDI_04263 or BJFLDI_04264.
- NAD+ + D-Sorbitol -> D-Fructose + H+ + NADH in the cytosol. D sorbitol dehydrogenase  D fructose producing (EC 1.1.1.14, 1.1.1.15), no gene assigned.
- D-Fructose 6-phosphate + UTP -> D-Fructose 1,6-bisphosphate + H+ + UDP in the cytosol. UTP:D-fructose-6-phosphate 1-phosphotransferase EC:2.7.1.11, encoded by BJFLDI_01870.

Genes: BJFLDI_01870, BJFLDI_01832, BJFLDI_04263, BJFLDI_04264